Degradation of aromatic compounds - Burkholderia mallei NCTC 10247
KEGG pathway bmaz01220
Organism: Burkholderia mallei NCTC 10247 (Prokaryotes > Bacteria > Betaproteobacteria > Burkholderia)
Genes are placed on KEGG's reference pathway by orthology. The organism may not use every step.
Class: Pathway map

Microorganisms are known to be capable of degrading diverse chemical substances including man-made chemicals in the environment that are mostly aromatic compounds. This diagram illustrates combination patterns of reaction modules for biodegradation of aromatic compounds, consisting of three main types of ring dihydroxylation modules, followed by meta- or ortho-cleavage modules, together with an optional preprocessing module for converting methyl group to carboxyl group on the aromatic ring.

Benzoate degradation, benzoate => catechol / methylbenzoate => methylcatechol (module M00551, complete in this genome)
Step 1: Benzoate => (1R,6S)-1,6-Dihydroxycyclohexa-2,4-diene-1-carboxylate. Benzoate + NADH + H+ + Oxygen <=> (1R,6S)-1,6-Dihydroxycyclohexa-2,4-diene-1-carboxylate + NAD+ (R05621, EC 1.14.12.10). Catalysed by benzoate/toluate 1,2-dioxygenase subunit alpha: benA (BM44_3493); benzoate/toluate 1,2-dioxygenase subunit beta: benB (BM44_3494); benzoate/toluate 1,2-dioxygenase reductase component: benC (BM44_3495).
Step 2: (1R,6S)-1,6-Dihydroxycyclohexa-2,4-diene-1-carboxylate => Catechol. (1R,6S)-1,6-Dihydroxycyclohexa-2,4-diene-1-carboxylate + NAD+ <=> Catechol + NADH + CO2 + H+ (R00813, EC 1.3.1.25). Catalysed by dihydroxycyclohexadiene carboxylate dehydrogenase: BM44_3496.
Step 3: New starting compound: Toluate => cis-1,2-Dihydroxy-4-methylcyclohexa-3,5-diene-1-carboxylate. Toluate + Oxygen + NADH + H+ <=> cis-1,2-Dihydroxy-4-methylcyclohexa-3,5-diene-1-carboxylate + NAD+ (R05290, EC 1.14.12.-). Catalysed by benzoate/toluate 1,2-dioxygenase subunit alpha: benA; benzoate/toluate 1,2-dioxygenase subunit beta: benB; benzoate/toluate 1,2-dioxygenase reductase component: benC.
Step 4: cis-1,2-Dihydroxy-4-methylcyclohexa-3,5-diene-1-carboxylate => 4-Methylcatechol. cis-1,2-Dihydroxy-4-methylcyclohexa-3,5-diene-1-carboxylate + NAD+ <=> 4-Methylcatechol + CO2 + NADH + H+ (R05292, EC 1.3.1.67). Catalysed by dihydroxycyclohexadiene carboxylate dehydrogenase: BM44_3496.
Step 5: New starting compound: o-Toluate => 1,2-Dihydroxy-6-methylcyclohexa-3,5-dienecarboxylate. o-Toluate + Oxygen + NADH + H+ <=> 1,2-Dihydroxy-6-methylcyclohexa-3,5-dienecarboxylate + NAD+ (R05428, EC 1.14.12.-). Catalysed by benzoate/toluate 1,2-dioxygenase subunit alpha: benA; benzoate/toluate 1,2-dioxygenase subunit beta: benB; benzoate/toluate 1,2-dioxygenase reductase component: benC.
Step 6: 1,2-Dihydroxy-6-methylcyclohexa-3,5-dienecarboxylate => 2,3-Dihydroxytoluene. 1,2-Dihydroxy-6-methylcyclohexa-3,5-dienecarboxylate + NAD+ <=> 2,3-Dihydroxytoluene + NADH + CO2 + H+ (R05314, EC 1.3.1.68). Catalysed by dihydroxycyclohexadiene carboxylate dehydrogenase: BM44_3496.
Step 7: New starting compound: m-Methylbenzoate => 1,6-Dihydroxy-5-methylcyclohexa-2,4-dienecarboxylate. m-Methylbenzoate + NADH + Oxygen + H+ <=> 1,6-Dihydroxy-5-methylcyclohexa-2,4-dienecarboxylate + NAD+ (R05665, EC 1.14.12.-). Catalysed by benzoate/toluate 1,2-dioxygenase subunit alpha: benA; benzoate/toluate 1,2-dioxygenase subunit beta: benB; benzoate/toluate 1,2-dioxygenase reductase component: benC.
Step 8: 1,6-Dihydroxy-5-methylcyclohexa-2,4-dienecarboxylate => 2,3-Dihydroxytoluene. 1,6-Dihydroxy-5-methylcyclohexa-2,4-dienecarboxylate + NAD+ <=> 2,3-Dihydroxytoluene + CO2 + NADH + H+ (R05309, EC 1.3.1.-). Catalysed by dihydroxycyclohexadiene carboxylate dehydrogenase: BM44_3496.

Homoprotocatechuate degradation, homoprotocatechuate => 2-oxohept-3-enedioate (module M00533, complete in this genome)
Step 1: 3,4-Dihydroxyphenylacetate => 2-Hydroxy-5-carboxymethylmuconate semialdehyde. 3,4-Dihydroxyphenylacetate + Oxygen <=> 2-Hydroxy-5-carboxymethylmuconate semialdehyde (R03303, EC 1.13.11.15). Catalysed by 3,4-dihydroxyphenylacetate 2,3-dioxygenase: hpaD (BM44_4559).
Step 2: 2-Hydroxy-5-carboxymethylmuconate semialdehyde => 5-Carboxymethyl-2-hydroxymuconate. 2-Hydroxy-5-carboxymethylmuconate semialdehyde + NAD+ + H2O <=> 5-Carboxymethyl-2-hydroxymuconate + NADH + H+ (R04418, EC 1.2.1.60). Catalysed by 5-carboxymethyl-2-hydroxymuconic-semialdehyde dehydrogenase: hpaE (BM44_4560).
Step 3: 5-Carboxymethyl-2-hydroxymuconate <=> 5-Carboxy-2-oxohept-3-enedioate (R04379, EC 5.3.3.10). Catalysed by 5-carboxymethyl-2-hydroxymuconate isomerase: BM44_4558.
Step 4: 5-Carboxy-2-oxohept-3-enedioate => 2-Hydroxyhepta-2,4-dienedioate. 5-Carboxy-2-oxohept-3-enedioate <=> 2-Hydroxyhepta-2,4-dienedioate + CO2 (R04380, EC 4.1.1.68). Catalysed by 5-oxopent-3-ene-1,2,5-tricarboxylate decarboxylase / 2-hydroxyhepta-2,4-diene-1,7-dioate isomerase: hpaG (BM44_4561), hpaG (BM44_4562).
Step 5: 2-Hydroxyhepta-2,4-dienedioate => 2-Oxohept-3-enedioate. 2-Oxohept-3-enedioate <=> 2-Hydroxyhepta-2,4-dienedioate (R04134, EC 5.3.3.-). Catalysed by 5-oxopent-3-ene-1,2,5-tricarboxylate decarboxylase / 2-hydroxyhepta-2,4-diene-1,7-dioate isomerase: hpaG.

Catechol ortho-cleavage, catechol => 3-oxoadipate (module M00568, complete in this genome)
Step 1: Catechol => cis,cis-Muconate. Catechol + Oxygen <=> cis,cis-Muconate (R00817, EC 1.13.11.1). Catalysed by catechol 1,2-dioxygenase: catA (BM44_3480).
Step 2: cis,cis-Muconate <=> (S)-5-Oxo-2,5-dihydrofuran-2-acetate (R06989, EC 5.5.1.1). Catalysed by muconate cycloisomerase: BM44_3479.
Step 3: (S)-5-Oxo-2,5-dihydrofuran-2-acetate <=> 2-Oxo-2,3-dihydrofuran-5-acetate (R06990, EC 5.3.3.4). Catalysed by muconolactone D-isomerase: catC (BM44_3481).
Step 4: 2-Oxo-2,3-dihydrofuran-5-acetate => 3-Oxoadipate. 2-Oxo-2,3-dihydrofuran-5-acetate + H2O <=> 3-Oxoadipate (R02991, EC 3.1.1.24). Catalysed by 3-oxoadipate enol-lactonase: pcaD (BM44_3608).

Further reactions
* 2-Hydroxymuconate <=> gamma-Oxalocrotonate (R03966, EC 5.3.2.6). Catalysed by 4-oxalocrotonate tautomerase: BM44_3402.
* 2-Hydroxy-5-methyl-cis,cis-muconate <=> 2-Oxo-5-methyl-cis-muconate (R05389, EC 5.3.2.6). Catalysed by 4-oxalocrotonate tautomerase: BM44_3402.
* trans-Cinnamate => cis-3-(3-Carboxyethenyl)-3,5-cyclohexadiene-1,2-diol. trans-Cinnamate + Oxygen + NADH + H+ <=> cis-3-(3-Carboxyethenyl)-3,5-cyclohexadiene-1,2-diol + NAD+ (R06783, EC 1.14.12.19). Catalysed by 3-phenylpropionate/trans-cinnamate dioxygenase ferredoxin reductase component: BM44_4160; 3-phenylpropionate/trans-cinnamate dioxygenase ferredoxin component: BM44_4148.
* trans-3-Hydroxycinnamate => trans-2,3-Dihydroxycinnamate. trans-3-Hydroxycinnamate + Oxygen + NADH + H+ <=> trans-2,3-Dihydroxycinnamate + H2O + NAD+ (R06787, EC 1.14.13.127). Catalysed by 3-(3-hydroxy-phenyl)propionate hydroxylase: BM44_1291.
* p-Tolualdehyde => Toluate. p-Tolualdehyde + NADP+ + H2O <=> Toluate + NADPH + H+ (R05289, EC 1.2.1.28). Catalysed by benzaldehyde dehydrogenase (NAD): BM44_2881.
* 2-Methylbenzaldehyde => o-Toluate. 2-Methylbenzaldehyde + NADP+ + H2O <=> o-Toluate + NADPH + H+ (R05663, EC 1.2.1.28). Catalysed by benzaldehyde dehydrogenase (NAD): BM44_2881.
* 3-Methylbenzaldehyde => m-Methylbenzoate. 3-Methylbenzaldehyde + NADP+ + H2O <=> m-Methylbenzoate + NADPH + H+ (R05664, EC 1.2.1.28). Catalysed by benzaldehyde dehydrogenase (NAD): BM44_2881.
* Benzaldehyde => Benzoate. Benzaldehyde + NAD+ + H2O <=> Benzoate + NADH + H+ (R01419, EC 1.2.1.28). Catalysed by benzaldehyde dehydrogenase (NAD): BM44_2881.
* 4-Methylcatechol => 3-Methyl-cis,cis-hexadienedioate. 4-Methylcatechol + Oxygen <=> 3-Methyl-cis,cis-hexadienedioate (R05299, EC 1.13.11.1). Catalysed by catechol 1,2-dioxygenase: catA.
* 3-Methyl-cis,cis-hexadienedioate <=> 3-Methylmuconolactone (R09229, EC 5.5.1.1). Catalysed by muconate cycloisomerase: BM44_3479.
* Toluate => cis-1,2-Dihydroxy-4-methylcyclohexa-3,5-diene-1-carboxylate. Toluate + Oxygen + NADPH + H+ <=> cis-1,2-Dihydroxy-4-methylcyclohexa-3,5-diene-1-carboxylate + NADP+ (R05291, EC 1.14.12.-). Catalysed by benzoate/toluate 1,2-dioxygenase subunit alpha: benA; benzoate/toluate 1,2-dioxygenase subunit beta: benB; benzoate/toluate 1,2-dioxygenase reductase component: benC.
* cis-1,2-Dihydroxy-4-methylcyclohexa-3,5-diene-1-carboxylate => 4-Methylcatechol. cis-1,2-Dihydroxy-4-methylcyclohexa-3,5-diene-1-carboxylate + NADP+ <=> 4-Methylcatechol + CO2 + NADPH + H+ (R05293, EC 1.3.1.67). Catalysed by dihydroxycyclohexadiene carboxylate dehydrogenase: BM44_3496.
* 3,4-Dihydroxybenzoate => 3-Carboxy-cis,cis-muconate. 3,4-Dihydroxybenzoate + Oxygen <=> 3-Carboxy-cis,cis-muconate (R01631, EC 1.13.11.3). Catalysed by protocatechuate 3,4-dioxygenase, alpha subunit: pcaG (BM44_4440); protocatechuate 3,4-dioxygenase, beta subunit: pcaH (BM44_4439).
* 3-Carboxy-cis,cis-muconate => 2-Carboxy-2,5-dihydro-5-oxofuran-2-acetate. 2-Carboxy-2,5-dihydro-5-oxofuran-2-acetate <=> 3-Carboxy-cis,cis-muconate (R03307, EC 5.5.1.2). Catalysed by 3-carboxy-cis,cis-muconate cycloisomerase: pcaB (BM44_3609).
* 2-Carboxy-2,5-dihydro-5-oxofuran-2-acetate => 2-Oxo-2,3-dihydrofuran-5-acetate. 2-Carboxy-2,5-dihydro-5-oxofuran-2-acetate <=> 2-Oxo-2,3-dihydrofuran-5-acetate + CO2 (R03470, EC 4.1.1.44). Catalysed by 4-carboxymuconolactone decarboxylase: BM44_1966, pcaC (BM44_3607), BM44_3680, BM44_4194.
* 4-Hydroxybenzoate => 3,4-Dihydroxybenzoate. 4-Hydroxybenzoate + Oxygen + NADPH + H+ <=> 3,4-Dihydroxybenzoate + NADP+ + H2O (R01298, EC 1.14.13.2). Catalysed by p-hydroxybenzoate 3-monooxygenase: pobA (BM44_3612).
* Benzoate => (1R,6S)-1,6-Dihydroxycyclohexa-2,4-diene-1-carboxylate. Benzoate + NADPH + H+ + Oxygen <=> (1R,6S)-1,6-Dihydroxycyclohexa-2,4-diene-1-carboxylate + NADP+ (R05622, EC 1.14.12.10). Catalysed by benzoate/toluate 1,2-dioxygenase subunit alpha: benA; benzoate/toluate 1,2-dioxygenase subunit beta: benB; benzoate/toluate 1,2-dioxygenase reductase component: benC.
* 3-Hydroxybenzaldehyde => 3-Hydroxybenzoate. 3-Hydroxybenzaldehyde + NAD+ + H2O <=> 3-Hydroxybenzoate + NADH + H+ (R07667, EC 1.2.1.28). Catalysed by benzaldehyde dehydrogenase (NAD): BM44_2881.
* Phenol => 4-Hydroxybenzoate. 4-Hydroxybenzoate <=> Phenol + CO2 (R01238, EC 4.1.1.61). Catalysed by flavin prenyltransferase: BM44_4044.
* epsilon-Caprolactone => 6-Hydroxyhexanoic acid. epsilon-Caprolactone + H2O <=> 6-Hydroxyhexanoic acid (R03751, EC 3.1.1.17). Catalysed by gluconolactonase: BM44_3619.
* 3-(3-Hydroxyphenyl)propanoic acid => 3-(2,3-Dihydroxyphenyl)propanoate. 3-(3-Hydroxyphenyl)propanoic acid + Oxygen + NADH + H+ <=> 3-(2,3-Dihydroxyphenyl)propanoate + H2O + NAD+ (R06786, EC 1.14.13.127). Catalysed by 3-(3-hydroxy-phenyl)propionate hydroxylase: BM44_1291.
* Phenylpropanoate => cis-3-(Carboxy-ethyl)-3,5-cyclo-hexadiene-1,2-diol. Phenylpropanoate + Oxygen + NADH + H+ <=> cis-3-(Carboxy-ethyl)-3,5-cyclo-hexadiene-1,2-diol + NAD+ (R06782, EC 1.14.12.19). Catalysed by 3-phenylpropionate/trans-cinnamate dioxygenase ferredoxin reductase component: BM44_4160; 3-phenylpropionate/trans-cinnamate dioxygenase ferredoxin component: BM44_4148.
* 1-Hydroxymethylnaphthalene => 1-Naphthaldehyde. 1-Hydroxymethylnaphthalene + NAD+ <=> 1-Naphthaldehyde + NADH + H+ (R06917, EC 1.1.1.1). Catalysed by S-(hydroxymethyl)glutathione dehydrogenase / alcohol dehydrogenase: BM44_2904; alcohol dehydrogenase, propanol-preferring: BM44_3511, BM44_3538.
* (2-Naphthyl)methanol => 2-Naphthaldehyde. (2-Naphthyl)methanol + NAD+ <=> 2-Naphthaldehyde + NADH + H+ (R06927, EC 1.1.1.1). Catalysed by S-(hydroxymethyl)glutathione dehydrogenase / alcohol dehydrogenase: BM44_2904; alcohol dehydrogenase, propanol-preferring: BM44_3511, BM44_3538.
* 2-Fluorobenzoate => 6-Fluorocyclohexadiene-cis,cis-1,2-diol-1-carboxylate. 2-Fluorobenzoate + NADH + H+ + Oxygen <=> 6-Fluorocyclohexadiene-cis,cis-1,2-diol-1-carboxylate + NAD+ (R08101, EC 1.14.12.10). Catalysed by benzoate/toluate 1,2-dioxygenase subunit alpha: benA; benzoate/toluate 1,2-dioxygenase subunit beta: benB; benzoate/toluate 1,2-dioxygenase reductase component: benC.
* 3-Fluorobenzoate => 5-Fluorocyclohexadiene-cis,cis-1,2-diol-1-carboxylate. 3-Fluorobenzoate + NADH + H+ + Oxygen <=> 5-Fluorocyclohexadiene-cis,cis-1,2-diol-1-carboxylate + NAD+ (R08109, EC 1.14.12.10). Catalysed by benzoate/toluate 1,2-dioxygenase subunit alpha: benA; benzoate/toluate 1,2-dioxygenase subunit beta: benB; benzoate/toluate 1,2-dioxygenase reductase component: benC.
* 5-Fluorocyclohexadiene-cis,cis-1,2-diol-1-carboxylate => 4-Fluorocatechol. 5-Fluorocyclohexadiene-cis,cis-1,2-diol-1-carboxylate + NAD+ <=> 4-Fluorocatechol + NADH + CO2 + H+ (R08112, EC 1.3.1.25). Catalysed by dihydroxycyclohexadiene carboxylate dehydrogenase: BM44_3496.
* 4-Fluorobenzoate => 4-Fluorocyclohexadiene-cis,cis-1,2-diol-1-carboxylate. 4-Fluorobenzoate + NADH + H+ + Oxygen <=> 4-Fluorocyclohexadiene-cis,cis-1,2-diol-1-carboxylate + NAD+ (R08110, EC 1.14.12.10). Catalysed by benzoate/toluate 1,2-dioxygenase subunit alpha: benA; benzoate/toluate 1,2-dioxygenase subunit beta: benB; benzoate/toluate 1,2-dioxygenase reductase component: benC.
* 4-Fluorocyclohexadiene-cis,cis-1,2-diol-1-carboxylate => 4-Fluorocatechol. 4-Fluorocyclohexadiene-cis,cis-1,2-diol-1-carboxylate + NAD+ <=> 4-Fluorocatechol + NADH + CO2 + H+ (R08113, EC 1.3.1.25). Catalysed by dihydroxycyclohexadiene carboxylate dehydrogenase: BM44_3496.

Modules complete in this genome
* Homoprotocatechuate degradation, homoprotocatechuate => 2-oxohept-3-enedioate (M00533)
* Benzoate degradation, benzoate => catechol / methylbenzoate => methylcatechol (M00551)
* Catechol ortho-cleavage, catechol => 3-oxoadipate (M00568)
